Generic genome-scale metabolic model of Homo sapiens (QuantitativeBiology/ai-hackathon-humangem): Fatty acid biosynthesis (unsaturated)
Organism: Homo sapiens
32 reactions and 15 genes.

1. very-long-chain 3-oxoacyl-CoA synthase (malonyl-CoA), EC 2.3.1.199
   H+ + malonyl-CoA + oleoyl-CoA -> 3-oxo-11-cis-eicosenoyl-CoA + CO2 + CoA  (cytosol)
   Genes: ELOVL5 or ELOVL1 or ELOVL4 or ELOVL3 or ELOVL7 or ELOVL6 or ELOVL2
   Evidence: PMID 10970790
   Rhea 36511; MetaNetX MNXR103830

2. hydroxysteroid 17-beta dehydrogenase (3-oxo-11-cis-eicosenoyl-CoA), EC 1.1.1.330
   3-oxo-11-cis-eicosenoyl-CoA + H+ + NADPH -> 3(S)-hydroxy-11-cis-eicosenoyl-CoA + NADP+  (cytosol)
   Genes: HSD17B12
   Evidence: PMID 10970790
   MetaNetX MNXR103833

3. very-long-chain (3R)-3-hydroxyacyl-CoA dehydratase, EC 4.2.1.134
   3(S)-hydroxy-11-cis-eicosenoyl-CoA -> H2O + trans,cis-2,11-eicosadienoyl-CoA  (cytosol)
   Genes: HACD3 or HIGD2A or HACD1 or HACD4 or HACD2
   Evidence: PMID 10970790
   MetaNetX MNXR103834

4. very-long-chain enoyl-CoA reductase (trans,cis-2,11-eicosadienoyl-CoA), EC 1.3.1.93
   H+ + NADPH + trans,cis-2,11-eicosadienoyl-CoA -> (11Z)-eicosenoyl-CoA + NADP+  (cytosol)
   Genes: TECR or TECRL
   Evidence: PMID 10970790
   MetaNetX MNXR103835

5. very-long-chain 3-oxoacyl-CoA synthase ((11Z)-eicosenoyl-CoA), EC 2.3.1.199
   (11Z)-eicosenoyl-CoA + H+ + malonyl-CoA -> 3-oxo-13cis-docosenoyl-CoA + CO2 + CoA  (cytosol)
   Genes: ELOVL5 or ELOVL1 or ELOVL4 or ELOVL3 or ELOVL7 or ELOVL6 or ELOVL2
   Evidence: PMID 10970790
   MetaNetX MNXR103831

6. hydroxysteroid 17-beta dehydrogenase (3-oxo-13cis-docosenoyl-CoA), EC 1.1.1.330
   3-oxo-13cis-docosenoyl-CoA + H+ + NADPH -> 3(S)-hydroxy-13-cis-docosenoyl-CoA + NADP+  (cytosol)
   Genes: HSD17B12
   Evidence: PMID 10970790
   MetaNetX MNXR103836

7. very-long-chain (3R)-3-hydroxyacyl-CoA dehydratase, EC 4.2.1.134
   3(S)-hydroxy-13-cis-docosenoyl-CoA -> H2O + trans,cis-2,13-docosadienoyl-CoA  (cytosol)
   Genes: HACD3 or HIGD2A or HACD1 or HACD4 or HACD2
   Evidence: PMID 10970790
   MetaNetX MNXR103837

8. very-long-chain enoyl-CoA reductase (trans,cis-2,13-docosadienoyl-CoA), EC 1.3.1.93
   H+ + NADPH + trans,cis-2,13-docosadienoyl-CoA -> (13Z)-docosenoyl-CoA + NADP+  (cytosol)
   Genes: TECR or TECRL
   Evidence: PMID 10970790
   MetaNetX MNXR103838

9. very-long-chain 3-oxoacyl-CoA synthase ((13Z)-docosenoyl-CoA), EC 2.3.1.199
   (13Z)-docosenoyl-CoA + H+ + malonyl-CoA -> 3-oxo-cis-15-tetracosaenoyl-CoA + CO2 + CoA  (cytosol)
   Genes: ELOVL5 or ELOVL1 or ELOVL4 or ELOVL3 or ELOVL7 or ELOVL6 or ELOVL2
   Evidence: PMID 10970790
   MetaNetX MNXR103832

10. hydroxysteroid 17-beta dehydrogenase (3-oxo-cis-15-tetracosaenoyl-CoA), EC 1.1.1.330
   3-oxo-cis-15-tetracosaenoyl-CoA + H+ + NADPH -> 3(S)-hydroxy-cis-15-tetracosaenoyl-CoA + NADP+  (cytosol)
   Genes: HSD17B12
   Evidence: PMID 10970790
   MetaNetX MNXR103840

11. very-long-chain (3R)-3-hydroxyacyl-CoA dehydratase (3(S)-hydroxy-cis-15...), EC 4.2.1.134
   3(S)-hydroxy-cis-15-tetracosaenoyl-CoA -> H2O + trans,cis-2,15-tetracosadienoyl-CoA  (cytosol)
   Genes: HACD3 or HIGD2A or HACD1 or HACD4 or HACD2
   Evidence: PMID 10970790
   MetaNetX MNXR103841

12. very-long-chain enoyl-CoA reductase (trans,cis-2,15-tetracosadienoyl-CoA), EC 1.3.1.93
   H+ + NADPH + trans,cis-2,15-tetracosadienoyl-CoA -> (15Z)-tetracosenoyl-CoA + NADP+  (cytosol)
   Genes: TECR or TECRL
   Evidence: PMID 10970790
   MetaNetX MNXR103842

13. very-long-chain 3-oxoacyl-CoA synthase ((15Z)-tetracosenoyl-CoA), EC 2.3.1.199
   (15Z)-tetracosenoyl-CoA + H+ + malonyl-CoA -> 3-oxo-hexacosenoyl-CoA + CO2 + CoA  (cytosol)
   Genes: ELOVL5 or ELOVL1 or ELOVL4 or ELOVL3 or ELOVL7 or ELOVL6 or ELOVL2
   Evidence: PMID 10970790
   MetaNetX MNXR205349

14. hydroxysteroid 17-beta dehydrogenase (3-oxo-hexacosenoyl-CoA), EC 1.1.1.330
   3-oxo-hexacosenoyl-CoA + H+ + NADPH -> 3(S)-hydroxy-hexacosenoyl-CoA + NADP+  (cytosol)
   Genes: HSD17B12
   Evidence: PMID 10970790

15. very-long-chain (3R)-3-hydroxyacyl-CoA dehydratase, EC 4.2.1.134
   3(S)-hydroxy-hexacosenoyl-CoA -> H2O + trans,cis-2,17-hexacosadienoyl-CoA  (cytosol)
   Genes: HACD3 or HIGD2A or HACD1 or HACD4 or HACD2
   Evidence: PMID 10970790

16. very-long-chain enoyl-CoA reductase (trans,cis-2,17-hexacosadienoyl-CoA), EC 1.3.1.93
   H+ + NADPH + trans,cis-2,17-hexacosadienoyl-CoA -> hexacosenoyl-CoA + NADP+  (cytosol)
   Genes: TECR or TECRL
   Evidence: PMID 10970790

17. very-long-chain 3-oxoacyl-CoA synthase (cis-vaccenoyl-CoA), EC 2.3.1.199
   cis-vaccenoyl-CoA + H+ + malonyl-CoA -> 3-oxo-13-cis-eicosenoyl-CoA + CO2 + CoA  (cytosol)
   Genes: ELOVL5 or ELOVL1 or ELOVL4 or ELOVL3 or ELOVL7 or ELOVL6 or ELOVL2
   Evidence: PMID 10970790
   MetaNetX MNXR158500

18. hydroxysteroid 17-beta dehydrogenase (3-oxo-13-cis-eicosenoyl-CoA), EC 1.1.1.330
   3-oxo-13-cis-eicosenoyl-CoA + H+ + NADPH -> 3(S)-hydroxy-13-cis-eicosenoyl-CoA + NADP+  (cytosol)
   Genes: HSD17B12
   Evidence: PMID 10970790

19. very-long-chain (3R)-3-hydroxyacyl-CoA dehydratase, EC 4.2.1.134
   3(S)-hydroxy-13-cis-eicosenoyl-CoA -> H2O + trans,cis-2,13-eicosadienoyl-CoA  (cytosol)
   Genes: HACD3 or HIGD2A or HACD1 or HACD4 or HACD2
   Evidence: PMID 10970790

20. very-long-chain enoyl-CoA reductase (trans,cis-2,13-eicosadienoyl-CoA), EC 1.3.1.93
   H+ + NADPH + trans,cis-2,13-eicosadienoyl-CoA -> (13Z)-eicosenoyl-CoA + NADP+  (cytosol)
   Genes: TECR or TECRL
   Evidence: PMID 10970790
   Rhea 39703; MetaNetX MNXR158503

21. very-long-chain 3-oxoacyl-CoA synthase ((7Z)-octadecenoyl-CoA), EC 2.3.1.199
   (7Z)-octadecenoyl-CoA + H+ + malonyl-CoA -> 3-oxo-9-cis-eicosenoyl-CoA + CO2 + CoA  (cytosol)
   Genes: ELOVL5 or ELOVL1 or ELOVL4 or ELOVL3 or ELOVL7 or ELOVL6 or ELOVL2
   Evidence: PMID 10970790
   MetaNetX MNXR158504

22. hydroxysteroid 17-beta dehydrogenase (3-oxo-9-cis-eicosenoyl-CoA), EC 1.1.1.330
   3-oxo-9-cis-eicosenoyl-CoA + H+ + NADPH -> 3(S)-hydroxy-9-cis-eicosenoyl-CoA + NADP+  (cytosol)
   Genes: HSD17B12
   Evidence: PMID 10970790
   MetaNetX MNXR158505

23. very-long-chain (3R)-3-hydroxyacyl-CoA dehydratase, EC 4.2.1.134
   3(S)-hydroxy-9-cis-eicosenoyl-CoA -> H2O + trans,cis-2,9-eicosadienoyl-CoA  (cytosol)
   Genes: HACD3 or HIGD2A or HACD1 or HACD4 or HACD2
   Evidence: PMID 10970790

24. very-long-chain enoyl-CoA reductase (trans,cis-2,9-eicosadienoyl-CoA), EC 1.3.1.93
   H+ + NADPH + trans,cis-2,9-eicosadienoyl-CoA -> 9-eicosenoyl-CoA + NADP+  (cytosol)
   Genes: TECR or TECRL
   Evidence: PMID 10970790

25. very-long-chain 3-oxoacyl-CoA synthase (9-eicosenoyl-CoA), EC 2.3.1.199
   9-eicosenoyl-CoA + H+ + malonyl-CoA -> 3-oxo-11cis-docosenoyl-CoA + CO2 + CoA  (cytosol)
   Genes: ELOVL5 or ELOVL1 or ELOVL4 or ELOVL3 or ELOVL7 or ELOVL6 or ELOVL2
   Evidence: PMID 10970790

26. hydroxysteroid 17-beta dehydrogenase (3-oxo-11cis-docosenoyl-CoA), EC 1.1.1.330
   3-oxo-11cis-docosenoyl-CoA + H+ + NADPH -> 3(S)-hydroxy-11-cis-docosenoyl-CoA + NADP+  (cytosol)
   Genes: HSD17B12
   Evidence: PMID 10970790
   MetaNetX MNXR158509

27. very-long-chain (3R)-3-hydroxyacyl-CoA dehydratase, EC 4.2.1.134
   3(S)-hydroxy-11-cis-docosenoyl-CoA -> H2O + trans,cis-2,11-docosadienoyl-CoA  (cytosol)
   Genes: HACD3 or HIGD2A or HACD1 or HACD4 or HACD2
   Evidence: PMID 10970790
   MetaNetX MNXR158510

28. very-long-chain enoyl-CoA reductase (trans,cis-2,11-docosadienoyl-CoA), EC 1.3.1.93
   H+ + NADPH + trans,cis-2,11-docosadienoyl-CoA -> (11Z)-docosenoyl-CoA + NADP+  (cytosol)
   Genes: TECR or TECRL
   Evidence: PMID 10970790
   MetaNetX MNXR158511

29. very-long-chain 3-oxoacyl-CoA synthase ((6Z,9Z)-octadecadienoyl-CoA), EC 2.3.1.199
   (6Z,9Z)-octadecadienoyl-CoA + H+ + malonyl-CoA -> 3-oxo-eicosadienoyl-CoA + CO2 + CoA  (cytosol)
   Genes: ELOVL5 or ELOVL1 or ELOVL4 or ELOVL3 or ELOVL7 or ELOVL6 or ELOVL2
   Evidence: PMID 10970790

30. hydroxysteroid 17-beta dehydrogenase (3-oxo-eicosadienoyl-CoA), EC 1.1.1.330
   3-oxo-eicosadienoyl-CoA + H+ + NADPH -> 3(S)-hydroxy-3-oxo-eicosadienoyl-CoA + NADP+  (cytosol)
   Genes: HSD17B12
   Evidence: PMID 10970790

31. very-long-chain (3R)-3-hydroxyacyl-CoA dehydratase, EC 4.2.1.134
   3(S)-hydroxy-3-oxo-eicosadienoyl-CoA -> H2O + trans,cis-2,8,11-eicosatrienoyl-CoA  (cytosol)
   Genes: HACD3 or HIGD2A or HACD1 or HACD4 or HACD2
   Evidence: PMID 10970790

32. very-long-chain enoyl-CoA reductase (trans,cis-2,8,11-eicosatrienoyl-CoA), EC 1.3.1.93
   H+ + NADPH + trans,cis-2,8,11-eicosatrienoyl-CoA -> (8Z,11Z)-eicosadienoyl-CoA + NADP+  (cytosol)
   Genes: TECR or TECRL
   Evidence: PMID 10970790